One subsystem of AGORA2 Capnocytophaga sp oral taxon 326 str F0382, a genome-scale metabolic model of Capnocytophaga sp oral taxon 326 str F0382, version 2.01: 19 reactions and 5 genes.

reaction | equation | compartment | EC | gene rule | PMID
Chorismate pyruvate lyase | chorismate => 4-hydroxybenzoate + Pyruvate | cytosol | 4.1.3.40 | - | -
Hydroxybenzoate octaprenyltransferase | 4-hydroxybenzoate + all-trans-Octaprenyl diphosphate => 3-Octaprenyl-4-hydroxybenzoate + Diphosphate | cytosol | 2.5.1.39 | - | -
Octaprenyl-hydroxybenzoate decarboxylase | 3-Octaprenyl-4-hydroxybenzoate + H+ => 2-Octaprenylphenol + CO2 | cytosol | 4.1.1.- | - | -
2-Octaprenylphenol hydroxylase (anaerobic) | 2-Octaprenylphenol + 2 ATP + 3 H2O + NAD+ => 2-Octaprenyl-6-hydroxyphenol + 2 ADP + 3 H+ + NADH + 2 phosphate | cytosol | - | - | -
2-octaprenyl-6-hydroxyphenol methylase | 2-Octaprenyl-6-hydroxyphenol + S-Adenosyl-L-methionine => 2-Octaprenyl-6-methoxyphenol + S-Adenosyl-L-homocysteine + H+ | cytosol | 2.1.1.222, 2.1.1.64 | - | -
2-octaprenyl-6-methoxyphenol hydroxylase (anaerobic) | 2-Octaprenyl-6-methoxyphenol + 2 ATP + 3 H2O + NAD+ => 2-Octaprenyl-6-methoxy-1,4-benzoquinol + 2 ADP + 3 H+ + NADH + 2 phosphate | cytosol | 1.14.13.- | - | -
2-Octaprenyl-6-methoxy-benzoquinol methylase | 2-Octaprenyl-6-methoxy-1,4-benzoquinol + S-Adenosyl-L-methionine => 2-Octaprenyl-3-methyl-6-methoxy- 1,4-benzoquinol + S-Adenosyl-L-homocysteine + H+ | cytosol | 2.1.1.201 | - | -
2-Octaprenyl-3-methyl-6-methoxy-1,4-benzoquinol hydroxylase (anaerobic) | 2-Octaprenyl-3-methyl-6-methoxy- 1,4-benzoquinol + 2 ATP + 3 H2O + NAD+ => 2-Octaprenyl-3-methyl-5-hydroxy-6-methoxy-1,4-benzoquinol + 2 ADP + 3 H+ + NADH + 2 phosphate | cytosol | 1.14.13.- | - | -
3-Dimethylubiquinonol 3-methyltransferase | 2-Octaprenyl-3-methyl-5-hydroxy-6-methoxy-1,4-benzoquinol + S-Adenosyl-L-methionine => S-Adenosyl-L-homocysteine + H+ + Ubiquinol-8 | cytosol | 2.1.1.64 | - | -
S-adenosylmethione:2-demthylmenaquinone methyltransferase (menaquinone 7), reversed | S-Adenosyl-L-homocysteine + H+ + Menaquinone 7 => 2-Demethylmenaquinone 7 + S-Adenosyl-L-methionine | cytosol | 2.1.1.163 | - | -
1,4-dihydroxy-2-naphthoate polyprenyltransferase | 2-Demethylmenaquinone 7 + CO2 + NADH + Diphosphate => 1,4-Dihydroxy-2-naphthoate + all-trans-Heptaprenyl diphosphate + NAD+ | cytosol | 2.5.1.74 | - | -
1,4-dihydroxy-2-naphthoate octaprenyltransferase | 1,4-Dihydroxy-2-naphthoate + H+ + all-trans-Octaprenyl diphosphate => 2-Demethylmenaquinol 8 + CO2 + Diphosphate | cytosol | 2.5.1.74 | - | -
S-adenosylmethione:2-demthylmenaquinole methyltransferase (menaquinone 8) | 2-Demethylmenaquinol 8 + S-Adenosyl-L-methionine => S-Adenosyl-L-homocysteine + H+ + Menaquinol 8 | cytosol | 2.1.1.163 | - | -
isochorismate synthase | chorismate <=> Isochorismate | cytosol | 5.4.99.6 | HMPREF9073_RS09770 | -
2-succinyl-5-enolpyruvyl-6-hydroxy-3-cyclohexene-1-carboxylic-acid synthase | 2-Oxoglutarate + H+ + Isochorismate => 2-Succinyl-5-enolpyruvyl-6-hydroxy-3-cyclohexene-1-carboxylate + CO2 | cytosol | 2.2.1.9 | HMPREF9073_RS09990 | -
O-succinylbenzoate-CoA synthase | 2-Succinyl-6-hydroxy-2,4-cyclohexadiene-1-carboxylate => H2O + o-Succinylbenzoate | cytosol | 4.2.1.- | HMPREF9073_RS09685 | -
o-succinylbenzoate-CoA ligase | ATP + CoA + o-Succinylbenzoate => AMP + Diphosphate + O-Succinylbenzoyl-CoA | cytosol | 6.2.1.26 | HMPREF9073_RS02360 | -
1,4-dihydroxy-2-naphthoyl-CoA synthase | H+ + O-Succinylbenzoyl-CoA => 1,4-Dihydroxy-2-naphthoyl-CoA + H2O | cytosol | - | HMPREF9073_RS01900 | -
naphthoate synthase | O-Succinylbenzoyl-CoA => CoA + 1,4-Dihydroxy-2-naphthoate | cytosol | 4.1.3.36 | HMPREF9073_RS01900 | -

Subsystem: Ubiquinone and other terpenoid-quinone biosynthesis